One subsystem of SRR9220362.asm1 (Gibbons-Lab/2021_microbiome_course_data), a genome-scale metabolic model of an organism or community that the file does not name: 201 reactions and 96 genes (part 1 of 2).
The model file names no subsystems; reactions are grouped by the subsystem or pathway that their identifiers have in BiGG, VMH, KEGG or MetaCyc, so a group may be only a fragment of its pathway.

reaction | equation | compartment | EC | gene rule | PMID
1,2 diacylglycerol transport via flipping (periplasm to cytoplasm, n-C14:0) | 1,2-Diacyl-sn-glycerol (ditetradecanoyl, n-C14:0) [periplasm] -> 1,2-Diacyl-sn-glycerol (ditetradecanoyl, n-C14:0) [cytosol] | several | - | - | -
1,2 diacylglycerol transport via flipping (periplasm to cytoplasm, n-C14:1) | 1,2-Diacyl-sn-glycerol (ditetradec-7-enoyl, n-C14:1) [periplasm] -> 1,2-Diacyl-sn-glycerol (ditetradec-7-enoyl, n-C14:1) [cytosol] | several | - | - | -
1,2 diacylglycerol transport via flipping (periplasm to cytoplasm, n-C16:0) | 1,2-Diacyl-sn-glycerol (dihexadecanoyl, n-C16:0) [periplasm] -> 1,2-Diacyl-sn-glycerol (dihexadecanoyl, n-C16:0) [cytosol] | several | - | - | -
1,2 diacylglycerol transport via flipping (periplasm to cytoplasm, n-C16:1) | 1,2-Diacyl-sn-glycerol (dihexadec-9-enoyl, n-C16:1) [periplasm] -> 1,2-Diacyl-sn-glycerol (dihexadec-9-enoyl, n-C16:1) [cytosol] | several | - | - | -
1,2 diacylglycerol transport via flipping (periplasm to cytoplasm, n-C18:0) | 1,2-Diacyl-sn-glycerol (dioctadecanoyl, n-C18:0) [periplasm] -> 1,2-Diacyl-sn-glycerol (dioctadecanoyl, n-C18:0) [cytosol] | several | - | - | -
1,2 diacylglycerol transport via flipping (periplasm to cytoplasm, n-C18:1) | 1,2-Diacyl-sn-glycerol (dioctadec-11-enoyl, n-C18:1) [periplasm] -> 1,2-Diacyl-sn-glycerol (dioctadec-11-enoyl, n-C18:1) [cytosol] | several | - | - | -
2 5 diketo D gluconate transport via proton symport  reversible  periplasm | 2,5-diketo-D-gluconate [periplasm] + H+ [periplasm] -> 2,5-diketo-D-gluconate [cytosol] + H+ [cytosol] | several | - | - | -
2-Acyl-sn-glycero-3-phosphoethanolamine (n-C12:0) transporter via facilitated diffusion (periplasm) | 2-Acyl-sn-glycero-3-phosphoethanolamine (n-C12:0) [periplasm] -> 2-Acyl-sn-glycero-3-phosphoethanolamine (n-C12:0) [cytosol] | several | - | - | -
2-Acyl-sn-glycero-3-phosphoethanolamine (n-C14:0) transporter via facilitated diffusion (periplasm) | 2-Acyl-sn-glycero-3-phosphoethanolamine (n-C14:0) [periplasm] -> 2-Acyl-sn-glycero-3-phosphoethanolamine (n-C14:0) [cytosol] | several | - | - | -
2-Acyl-sn-glycero-3-phosphoethanolamine (n-C14:1) transporter via facilitated diffusion (periplasm) | 2-Acyl-sn-glycero-3-phosphoethanolamine (n-C14:1) [periplasm] -> 2-Acyl-sn-glycero-3-phosphoethanolamine (n-C14:1) [cytosol] | several | - | - | -
2-Acyl-sn-glycero-3-phosphoethanolamine (n-C16:0) transporter via facilitated diffusion (periplasm) | 2-Acyl-sn-glycero-3-phosphoethanolamine (n-C16:0) [periplasm] -> 2-Acyl-sn-glycero-3-phosphoethanolamine (n-C16:0) [cytosol] | several | - | - | -
2-Acyl-sn-glycero-3-phosphoethanolamine (n-C16:1) transporter via facilitated diffusion (periplasm) | 2-Acyl-sn-glycero-3-phosphoethanolamine (n-C16:1) [periplasm] -> 2-Acyl-sn-glycero-3-phosphoethanolamine (n-C16:1) [cytosol] | several | - | - | -
2-Acyl-sn-glycero-3-phosphoethanolamine (n-C18:0) transporter via facilitated diffusion (periplasm) | 2-Acyl-sn-glycero-3-phosphoethanolamine (n-C18:0) [periplasm] -> 2-Acyl-sn-glycero-3-phosphoethanolamine (n-C18:0) [cytosol] | several | - | - | -
2-Acyl-sn-glycero-3-phosphoethanolamine (n-C18:1) transporter via facilitated diffusion (periplasm) | 2-Acyl-sn-glycero-3-phosphoethanolamine (n-C18:1) [periplasm] -> 2-Acyl-sn-glycero-3-phosphoethanolamine (n-C18:1) [cytosol] | several | - | - | -
2-Acyl-sn-glycero-3-phosphoglycerol (n-C12:0) transporter via facilitated diffusion (periplasm) | 2-Acyl-sn-glycero-3-phosphoglycerol (n-C12:0) [periplasm] -> 2-Acyl-sn-glycero-3-phosphoglycerol (n-C12:0) [cytosol] | several | - | - | -
2-Acyl-sn-glycero-3-phosphoglycerol (n-C14:0) transporter via facilitated diffusion (periplasm) | 2-Acyl-sn-glycero-3-phosphoglycerol (n-C14:0) [periplasm] -> 2-Acyl-sn-glycero-3-phosphoglycerol (n-C14:0) [cytosol] | several | - | - | -
2-Acyl-sn-glycero-3-phosphoglycerol (n-C14:1) transporter via facilitated diffusion (periplasm) | 2-Acyl-sn-glycero-3-phosphoglycerol (n-C14:1) [periplasm] -> 2-Acyl-sn-glycero-3-phosphoglycerol (n-C14:1) [cytosol] | several | - | - | -
2-Acyl-sn-glycero-3-phosphoglycerol (n-C16:0) transporter via facilitated diffusion (periplasm) | 2-Acyl-sn-glycero-3-phosphoglycerol (n-C16:0) [periplasm] -> 2-Acyl-sn-glycero-3-phosphoglycerol (n-C16:0) [cytosol] | several | - | - | -
2-Acyl-sn-glycero-3-phosphoglycerol (n-C16:1) transporter via facilitated diffusion (periplasm) | 2-Acyl-sn-glycero-3-phosphoglycerol (n-C16:1) [periplasm] -> 2-Acyl-sn-glycero-3-phosphoglycerol (n-C16:1) [cytosol] | several | - | - | -
2-Acyl-sn-glycero-3-phosphoglycerol (n-C18:0) transporter via facilitated diffusion (periplasm) | 2-Acyl-sn-glycero-3-phosphoglycerol (n-C18:0) [periplasm] -> 2-Acyl-sn-glycero-3-phosphoglycerol (n-C18:0) [cytosol] | several | - | - | -
2-Acyl-sn-glycero-3-phosphoglycerol (n-C18:1) transporter via facilitated diffusion (periplasm) | 2-Acyl-sn-glycero-3-phosphoglycerol (n-C18:1) [periplasm] -> 2-Acyl-sn-glycero-3-phosphoglycerol (n-C18:1) [cytosol] | several | - | - | -
3OXOADPt LPAREN pp RPAREN | 3-Oxoadipate [periplasm] + H+ [periplasm] -> 3-Oxoadipate [cytosol] + H+ [cytosol] | several | - | k141_5_121 | -
3,4DHBZ1t LPAREN pp RPAREN | 3,4-Dihydroxybenzoate [periplasm] + H+ [periplasm] -> 3,4-Dihydroxybenzoate [cytosol] + H+ [cytosol] | several | - | k141_8_98 | -
4 Oxopentanoate transport via Na symport | 4 Oxopentanoate [periplasm] + Sodium [periplasm] -> 4 Oxopentanoate [cytosol] + Sodium [cytosol] | several | - | - | -
5-Dehydro-D-gluconate transport via proton symport, reversible (periplasm) | 5-Dehydro-D-gluconate [periplasm] + H+ [periplasm] -> 5-Dehydro-D-gluconate [cytosol] + H+ [cytosol] | several | - | k141_16_186 | -
4-aminobutyrate transport in via proton symport (periplasm) | 4-Aminobutanoate [periplasm] + H+ [periplasm] -> 4-Aminobutanoate [cytosol] + H+ [cytosol] | several | - | k141_16_284 | -
N-Acetyl-D-glucosamine transport via PEP:Pyr PTS  (periplasm) | N-Acetyl-D-glucosamine [periplasm] + Phosphoenolpyruvate [cytosol] -> N-Acetyl-D-glucosamine 6-phosphate [cytosol] + Pyruvate [cytosol] | several | - | k141_16_154 or k141_16_357 or (k141_16_154 and k141_16_357) | -
Adenine transport via proton symport (reversible) (periplasm) | Adenine [periplasm] + H+ [periplasm] -> Adenine [cytosol] + H+ [cytosol] | several | - | k141_16_270 or k141_5_255 | -
2-oxoglutarate reversible transport via symport (periplasm) | 2-Oxoglutarate [periplasm] + H+ [periplasm] -> 2-Oxoglutarate [cytosol] + H+ [cytosol] | several | - | k141_5_121 | -
D-alanyl-D-alanine (DalaDala) transport via ABC system (periplasm) | D-Alanyl-D-alanine [periplasm] + ATP [cytosol] + H2O [cytosol] -> ADP [cytosol] + D-Alanyl-D-alanine [cytosol] + H+ [cytosol] + Phosphate [cytosol] | several | - | (k141_5_13 and k141_5_14 and k141_8_90) or (k141_16_292 and k141_5_14 and k141_8_119 and k141_8_88) or (k141_14_31 and k141_16_292 and k141_5_14 and k141_8_119 and k141_8_88) or (k141_16_291 and k141_8_119 and k141_8_87 and k141_8_88 and k141_8_91) or (k141_16_292 and k141_5_14 and k141_8_119 and k141_8_88 and k141_8_91) or (k141_5_13 and k141_8_117 and k141_8_119 and k141_8_87 and k141_8_91) or (k141_8_117 and k141_8_119 and k141_8_87 and k141_8_88 and k141_8_91) | -
L-alanine transport via ABC system (periplasm) | L-Alanine [periplasm] + ATP [cytosol] + H2O [cytosol] -> ADP [cytosol] + L-Alanine [cytosol] + H+ [cytosol] + Phosphate [cytosol] | several | - | k141_24_18 and k141_24_19 and k141_24_20 and k141_24_21 | -
L-alanine transport in via proton symport (periplasm) | L-Alanine [periplasm] + H+ [periplasm] -> L-Alanine [cytosol] + H+ [cytosol] | several | - | k141_16_57 | -
Arginine/agmatine antiport (periplasm) | Agmatine [cytosol] + L-Arginine [periplasm] <-> Agmatine [periplasm] + L-Arginine [cytosol] | several | - | - | -
L-arginine transport via ABC system (periplasm) | L-Arginine [periplasm] + ATP [cytosol] + H2O [cytosol] -> ADP [cytosol] + L-Arginine [cytosol] + H+ [cytosol] + Phosphate [cytosol] | several | 3.6.3.21 | k141_7_3 or (k141_15_46 and k141_24_42) or (k141_16_73 and k141_5_131) or (k141_19_8 and k141_5_131) or (k141_24_42 and k141_24_43) or (k141_24_43 and k141_5_131) or (k141_5_126 and k141_5_127) or (k141_5_131 and k141_7_3) or (k141_24_41 and k141_24_43 and k141_5_131) or (k141_24_42 and k141_5_128 and k141_5_32) | -
L lysine transport in via proton symport  periplasm | L-Arginine [periplasm] + H+ [periplasm] -> L-Arginine [cytosol] + H+ [cytosol] | several | - | k141_14_58 | -
L-aspartate transport via ABC system (periplasm) | L-Aspartate [periplasm] + ATP [cytosol] + H2O [cytosol] -> ADP [cytosol] + L-Aspartate [cytosol] + H+ [cytosol] + Phosphate [cytosol] | several | 3.6.3.21 | (k141_19_15 and k141_5_128) or (k141_5_128 and k141_5_130) or (k141_5_128 and k141_5_31) or (k141_24_42 and k141_5_128 and k141_5_32) | -
Beta-alanine transport in via proton symport (periplasm) | Beta-Alanine [periplasm] + H+ [periplasm] -> Beta-Alanine [cytosol] + H+ [cytosol] | several | - | k141_16_57 | -
Bicarbonate transport via ABC system (periplasm) | ATP [cytosol] + H2O [cytosol] + Bicarbonate [periplasm] -> ADP [cytosol] + H+ [cytosol] + Bicarbonate [cytosol] + Phosphate [cytosol] | several | - | k141_5_260 | -
Benzyl alcohol transport in via proton symport (periplasm) | Benzyl alcohol [periplasm] + H+ [periplasm] -> Benzyl alcohol [cytosol] + H+ [cytosol] | several | - | - | -
Calcium transport via ABC system (periplasm) | ATP [cytosol] + Calcium [periplasm] + H2O [cytosol] -> ADP [cytosol] + Calcium [cytosol] + H+ [cytosol] + Phosphate [cytosol] | several | 3.6.3.8 | k141_23_2 or k141_8_81 | -
Cellobiose transport via PEPPyr PTS | Cellobiose [extracellular space] + Phosphoenolpyruvate [cytosol] -> 6-Phospho-beta-D-glucosyl-(1,4)-D-glucose [cytosol] + Pyruvate [cytosol] | several | - | k141_16_154 | -
L-Cysteinylglycine (Cys-Gly) transport via ABC system (periplasm) | ATP [cytosol] + Cys Gly [periplasm] + H2O [cytosol] -> ADP [cytosol] + Cys Gly [cytosol] + H+ [cytosol] + Phosphate [cytosol] | several | - | (k141_16_292 and k141_5_14 and k141_8_119 and k141_8_88) or (k141_14_31 and k141_16_292 and k141_5_14 and k141_8_119 and k141_8_88) or (k141_16_291 and k141_8_119 and k141_8_87 and k141_8_88 and k141_8_91) or (k141_16_292 and k141_5_14 and k141_8_119 and k141_8_88 and k141_8_91) or (k141_5_13 and k141_8_117 and k141_8_119 and k141_8_87 and k141_8_91) or (k141_8_117 and k141_8_119 and k141_8_87 and k141_8_88 and k141_8_91) | -
Choline transport via ABC system (periplasm) | ATP [cytosol] + Choline [periplasm] + H2O [cytosol] -> ADP [cytosol] + Choline [cytosol] + H+ [cytosol] + Phosphate [cytosol] | several | - | k141_24_36 | -
Chitobiose transport via PEP:Pyr PTS (periplasm) | N,N'-diacetylchitobiose [periplasm] + Phosphoenolpyruvate [cytosol] -> Diacetylchitobiose-6-phosphate [cytosol] + Pyruvate [cytosol] | several | - | k141_16_154 | -
Citrate proton symport periplasm | Citrate [periplasm] + H+ [periplasm] -> Citrate [cytosol] + H+ [cytosol] | several | - | k141_5_121 | -
Chloramphenicol transport via diffusion  periplasm to cytosol | Chloramphenicol [periplasm] -> Chloramphenicol [cytosol] | several | - | - | -
CO2 transporter via diffusion (periplasm) | CO2 [periplasm] <-> CO2 [cytosol] | several | - | none (spontaneous) | -
Creatine transport via proton symport  reversible  periplasm | Creatine cytosol [periplasm] + H+ [periplasm] -> Creatine cytosol [cytosol] + H+ [cytosol] | several | - | k141_5_121 | -
L-carnitine transport via ABC system (periplasm) | ATP [cytosol] + L-Carnitine [periplasm] + H2O [cytosol] -> ADP [cytosol] + L-Carnitine [cytosol] + H+ [cytosol] + Phosphate [cytosol] | several | - | k141_5_37 or k141_5_544 or (k141_17_34 and k141_5_544) | -
L-carnitine outward transport (H+ antiport) | L-Carnitine [periplasm] + H+ [periplasm] -> L-Carnitine [cytosol] + H+ [cytosol] | several | - | k141_5_121 | -
Cretinine transport via proton symport  reversible  periplasm | Creatinine [periplasm] + H+ [periplasm] -> Creatinine [cytosol] + H+ [cytosol] | several | - | - | -
Crotonobetaine transport via ABC system (periplasm) | ATP [cytosol] + Crotonobetaine [periplasm] + H2O [cytosol] -> ADP [cytosol] + Crotonobetaine [cytosol] + H+ [cytosol] + Phosphate [cytosol] | several | - | k141_5_37 or k141_5_544 or (k141_17_34 and k141_5_544) | -
Cronobetaine outward transport (H+ antiport) | Crotonobetaine [periplasm] + H+ [periplasm] <-> Crotonobetaine [cytosol] + H+ [cytosol] | several | - | k141_5_121 | -
Copper transport via ABC system (periplasm) | ATP [cytosol] + Copper [periplasm] + H2O [cytosol] -> ADP [cytosol] + Copper [cytosol] + H+ [cytosol] + Phosphate [cytosol] | several | 3.6.3.4 | k141_18_22 or k141_5_231 | -
Cytidine transport in via proton symport (periplasm) | Cytidine [periplasm] + H+ [periplasm] -> Cytidine [cytosol] + H+ [cytosol] | several | - | - | -
Co transport via diffusion (periplasm to cytosol) | Carbon monoxide [periplasm] <-> Carbon monoxide [cytosol] | several | - | none (spontaneous) | -
D-alanine transport via ABC peptide transporter | D-Alanine [periplasm] + ATP [cytosol] + H2O [cytosol] -> ADP [cytosol] + D-Alanine [cytosol] + H+ [cytosol] + Phosphate [cytosol] | several | - | k141_24_18 and k141_24_19 and k141_24_20 and k141_24_21 | -
D-alanine transport in via proton symport (periplasm) | D-Alanine [periplasm] + H+ [periplasm] -> D-Alanine [cytosol] + H+ [cytosol] | several | - | k141_16_57 | -
D-serine transport in via proton symport (periplasm) | H+ [periplasm] + D-Serine [periplasm] -> H+ [cytosol] + D-Serine [cytosol] | several | - | k141_16_57 | -
1-deoxy-d-xyluose transport | 1-deoxy-D-xylulose [periplasm] + H+ [periplasm] -> 1-deoxy-D-xylulose [cytosol] + H+ [cytosol] | several | - | - | -
Ethanolamine transport in via proton symport | Ethanolamine [periplasm] + H+ [periplasm] -> Ethanolamine [cytosol] + H+ [cytosol] | several | - | k141_5_22 | -
Formaldehyde transport via diffusion (periplasm) | Formaldehyde [periplasm] <-> Formaldehyde [cytosol] | several | - | none (spontaneous) | -
Enterochelin transport2 via ABC system periplasm | ATP [cytosol] + Enterochelin [cytosol] + H2O [cytosol] -> ADP [cytosol] + Enterochelin [periplasm] + H+ [cytosol] + Phosphate [cytosol] | several | - | k141_9_14 | -
Fructose transport via PEP:Pyr PTS (f6p generating) (periplasm) | D-Fructose [periplasm] + Phosphoenolpyruvate [cytosol] -> D-Fructose 6-phosphate [cytosol] + Pyruvate [cytosol] | several | - | k141_16_154 | -
D-fructose transport via PEP:Pyr PTS (periplasm) | D-Fructose [periplasm] + Phosphoenolpyruvate [cytosol] -> D-Fructose 1-phosphate [cytosol] + Pyruvate [cytosol] | several | - | k141_16_154 | -
Sn-glycerol-3-phosphocholine transport via ABC system (periplasm) | ATP [cytosol] + Sn-Glycero-3-phosphocholine [periplasm] + H2O [cytosol] -> ADP [cytosol] + Sn-Glycero-3-phosphocholine [cytosol] + H+ [cytosol] + Phosphate [cytosol] | several | - | (k141_11_7 and k141_19_23 and k141_4_22) or (k141_19_23 and k141_4_22 and k141_7_8) | -
Sn-glycerol-3-phosphoethanolamine transport via ABC system (periplasm) | ATP [cytosol] + Sn-Glycero-3-phosphoethanolamine [periplasm] + H2O [cytosol] -> ADP [cytosol] + Sn-Glycero-3-phosphoethanolamine [cytosol] + H+ [cytosol] + Phosphate [cytosol] | several | - | (k141_11_7 and k141_19_23 and k141_4_22) or (k141_19_23 and k141_4_22 and k141_7_8) | -
Sn-glycerol-3-phosphoglycerol transport via ABC system (periplasm) | ATP [cytosol] + Glycerophosphoglycerol [periplasm] + H2O [cytosol] -> ADP [cytosol] + Glycerophosphoglycerol [cytosol] + H+ [cytosol] + Phosphate [cytosol] | several | - | (k141_11_7 and k141_19_23 and k141_4_22) or (k141_19_23 and k141_4_22 and k141_7_8) | -
Sn-glycerol-3-phosphoethanolamine transport via ABC system (periplasm) | ATP [cytosol] + Sn-Glycero-3-phospho-1-inositol [periplasm] + H2O [cytosol] -> ADP [cytosol] + Sn-Glycero-3-phospho-1-inositol [cytosol] + H+ [cytosol] + Phosphate [cytosol] | several | - | (k141_11_7 and k141_19_23 and k141_4_22) or (k141_19_23 and k141_4_22 and k141_7_8) | -
D-galactose transport via ABC system (periplasm) | ATP [cytosol] + D-Galactose [periplasm] + H2O [cytosol] -> ADP [cytosol] + D-Galactose [cytosol] + H+ [cytosol] + Phosphate [cytosol] | several | 3.6.3.17 | k141_5_139 or (k141_5_138 and k141_5_140 and k141_5_141) or (k141_5_138 and k141_5_139 and k141_5_140 and k141_5_141) | -
D-gluconate transport via proton symport, reversible (periplasm) | D-Gluconate [periplasm] + H+ [periplasm] -> D-Gluconate [cytosol] + H+ [cytosol] | several | - | k141_16_186 | -
D-glucose transport via ABC system (periplasm) | ATP [cytosol] + D-Glucose [periplasm] + H2O [cytosol] -> ADP [cytosol] + D-Glucose [cytosol] + H+ [cytosol] + Phosphate [cytosol] | several | 3.6.3.17 | k141_5_139 or (k141_19_23 and k141_24_6 and k141_9_31) | -
D-glucose transport via PEP:Pyr PTS (periplasm) | D-Glucose [periplasm] + Phosphoenolpyruvate [cytosol] -> D-Glucose 6-phosphate [cytosol] + Pyruvate [cytosol] | several | - | k141_16_154 | -
L-glutamine transport via ABC system (periplasm) | ATP [cytosol] + L-Glutamine [periplasm] + H2O [cytosol] -> ADP [cytosol] + L-Glutamine [cytosol] + H+ [cytosol] + Phosphate [cytosol] | several | 3.6.3.21 | (k141_24_43 and k141_5_126) or (k141_5_126 and k141_5_127) or (k141_5_126 and k141_5_128) | -
Glutarate reversible transport via symport  periplasm | Glutarate [periplasm] + H+ [periplasm] -> Glutarate [cytosol] + H+ [cytosol] | several | - | k141_5_121 | -
L-glutamate transport via ABC system (periplasm) | ATP [cytosol] + L-Glutamate [periplasm] + H2O [cytosol] -> ADP [cytosol] + L-Glutamate [cytosol] + H+ [cytosol] + Phosphate [cytosol] | several | 3.6.3.21 | (k141_19_15 and k141_5_128) or (k141_5_128 and k141_5_130) or (k141_5_128 and k141_5_31) or (k141_24_42 and k141_5_128 and k141_5_32) | -
Glyceraldehyde facilitated diffusion (periplasm) | D-Glyceraldehyde [periplasm] <-> D-Glyceraldehyde [cytosol] | several | - | k141_14_6 | -
Sn-Glycerol 3-phosphate transport via ABC system (periplasm) | ATP [cytosol] + Glycerol 3-phosphate [periplasm] + H2O [cytosol] -> ADP [cytosol] + Glycerol 3-phosphate [cytosol] + H+ [cytosol] + Phosphate [cytosol] | several | 3.6.3.20 | (k141_11_7 and k141_19_23 and k141_4_22) or (k141_19_23 and k141_4_22 and k141_7_8) | -
Glycerol transport via channel (periplasm) | Glycerol [cytosol] <-> Glycerol [periplasm] | several | - | k141_14_6 (can also be spontaneous) | -
Guanosine transport in via proton symport (periplasm) | Guanosine [periplasm] + H+ [periplasm] -> Guanosine [cytosol] + H+ [cytosol] | several | - | - | -
Guanine transport in via proton symport (periplasm) | Guanine [periplasm] + H+ [periplasm] -> Guanine [cytosol] + H+ [cytosol] | several | - | k141_16_270 or k141_5_255 | -
Guanine transport via diffusion (periplasm) | Guanine [periplasm] <-> Guanine [cytosol] | several | - | k141_16_270 | -
H2O transport via diffusion (periplasm) | H2O [periplasm] <-> H2O [cytosol] | several | - | none (spontaneous) | -
Mercury  Hg2  transport via diffusion  periplasm to cytoplasm | Mercury charged 2 [periplasm] -> Mercury charged 2 [cytosol] | several | - | - | -
L-histidine transport via ABC system (periplasm) | ATP [cytosol] + H2O [cytosol] + L-Histidine [periplasm] -> ADP [cytosol] + H+ [cytosol] + L-Histidine [cytosol] + Phosphate [cytosol] | several | 3.6.3.21 | k141_7_3 or (k141_24_43 and k141_5_131) or (k141_24_42 and k141_5_128 and k141_5_32) or (k141_5_129 and k141_5_131 and k141_7_3) or (k141_24_18 and k141_24_19 and k141_24_20 and k141_24_21) | -
L-histidine reversible transport via proton symport (periplasm) | H+ [periplasm] + L-Histidine [periplasm] -> H+ [cytosol] + L-Histidine [cytosol] | several | - | k141_16_49 | -
Hypoxanthine transport in via proton symport (periplasm) | H+ [periplasm] + Hypoxanthine [periplasm] -> H+ [cytosol] + Hypoxanthine [cytosol] | several | - | k141_16_270 | -
Hypoxanthine transport (periplasm) | Hypoxanthine [periplasm] <-> Hypoxanthine [cytosol] | several | - | k141_16_270 | -
L-idonate transport via proton symport, reversible (periplasm) | H+ [periplasm] + L-Idonate [periplasm] -> H+ [cytosol] + L-Idonate [cytosol] | several | 3.6.3 | k141_16_186 | -
L-leucine transport via ABC system (periplasm) | ATP [cytosol] + H2O [cytosol] + L-Leucine [periplasm] -> ADP [cytosol] + H+ [cytosol] + L-Leucine [cytosol] + Phosphate [cytosol] | several | - | (k141_24_42 and k141_5_128 and k141_5_32) or (k141_24_18 and k141_24_19 and k141_24_20 and k141_24_21) | -
L-lysine transport via ABC system (periplasm) | ATP [cytosol] + H2O [cytosol] + L-Lysine [periplasm] -> ADP [cytosol] + H+ [cytosol] + L-Lysine [cytosol] + Phosphate [cytosol] | several | 3.6.3.21 | k141_7_3 or (k141_24_42 and k141_24_43) or (k141_24_43 and k141_5_131) or (k141_5_126 and k141_5_127) or (k141_5_128 and k141_7_1) or (k141_5_131 and k141_7_3) or (k141_19_15 and k141_5_127 and k141_5_34) or (k141_24_41 and k141_24_43 and k141_5_131) | -
L-lysine transport in via proton symport (periplasm) | H+ [periplasm] + L-Lysine [periplasm] -> H+ [cytosol] + L-Lysine [cytosol] | several | - | k141_14_58 | -
Maltohexaose transport via ABC system (periplasm) | ATP [cytosol] + H2O [cytosol] + Maltohexaose [periplasm] -> ADP [cytosol] + H+ [cytosol] + Maltohexaose [cytosol] + Phosphate [cytosol] | several | - | (k141_17_34 and k141_19_23 and k141_22_27) or (k141_19_23 and k141_22_27 and k141_7_8) or (k141_19_23 and k141_7_8 and k141_9_19) | -
Maltose transport via ABC system (periplasm) | ATP [cytosol] + H2O [cytosol] + Maltose [periplasm] -> ADP [cytosol] + H+ [cytosol] + Maltose [cytosol] + Phosphate [cytosol] | several | 3.6.3.19 | (k141_17_34 and k141_19_23 and k141_22_27) or (k141_19_23 and k141_22_27 and k141_7_8) or (k141_19_23 and k141_7_8 and k141_9_19) | -
Maltose transport via PEP:Pyr PTS (periplasm) | Maltose [periplasm] + Phosphoenolpyruvate [cytosol] -> Maltose 6'-phosphate [cytosol] + Pyruvate [cytosol] | several | - | k141_16_154 | -
D-mannose transport via PEP:Pyr PTS (periplasm) | D-Mannose [periplasm] + Phosphoenolpyruvate [cytosol] -> D-Mannose 6-phosphate [cytosol] + Pyruvate [cytosol] | several | - | k141_16_154 | -
Methanol reversible transport via diffusion (periplasm) | Methanol [periplasm] <-> Methanol [cytosol] | several | - | none (spontaneous) | -
D-methionine transport via ABC system (periplasm) | ATP [cytosol] + H2O [cytosol] + D-Methionine [periplasm] -> ADP [cytosol] + H+ [cytosol] + D-Methionine [cytosol] + Phosphate [cytosol] | several | - | (k141_5_37 and k141_8_24) or (k141_5_37 and k141_8_22 and k141_8_24) | -
L-methionine transport via ABC system (periplasm) | ATP [cytosol] + H2O [cytosol] + L-Methionine [periplasm] -> ADP [cytosol] + H+ [cytosol] + L-Methionine [cytosol] + Phosphate [cytosol] | several | - | (k141_5_37 and k141_8_24) or (k141_24_42 and k141_5_128 and k141_5_32) or (k141_5_37 and k141_8_22 and k141_8_24) | -
S-methylmethionine permease (periplasm) | H+ [periplasm] + S-Methyl-L-methionine [periplasm] -> H+ [cytosol] + S-Methyl-L-methionine [cytosol] | several | - | k141_14_58 | -
Manganese (Mn+2) transport in via proton symport (periplasm) | H+ [periplasm] + Manganese [periplasm] -> H+ [cytosol] + Manganese [cytosol] | several | - | k141_17_46 or k141_5_496 | -
NMN permease (periplasm) | NMN [periplasm] -> NMN [cytosol] | several | - | k141_5_413 | -
Nitrate transport via ABC system (periplasm) | ATP [cytosol] + H2O [cytosol] + Nitrate [periplasm] -> ADP [cytosol] + H+ [cytosol] + Nitrate [cytosol] + Phosphate [cytosol] | several | 3.6.3.26 | k141_5_260 or k141_5_537 or (k141_16_202 and k141_5_260) | -

Subsystem: Transport, Inner Membrane